Organism: Mus musculus
Category: Metabolic

## Description
A triglyceride (TG, triacylglycerol, TAG, or triacylglyceride) is an ester derived from glycerol and three fatty acids. Triglycerides are the main constituents of body fat in humans and other animals, as well as vegetable fat. They are also present in the blood to enable the bidirectional transference of adipose fat and blood glucose from the liver, and are a major component of human skin oils (Wikipedia). De novo biosynthesis of triglycerides is also known as the phosphatidic acid pathway, and it is mainly associated with the liver and adipose tissue. All membrane-localized enzymes are coloured dark green in the image. First, dihydroxyacetone phosphate (or glycerone phosphate) from glycolysis is used by the cytosolic enzyme glycerol-3-phosphate dehydrogenase [NAD(+)] to synthesize sn-glycerol 3-phosphate. Second, the mitochondrial outer membrane enzyme glycerol-3-phosphate acyltransferase esterifies an acyl-group to the sn-1 position of sn-glycerol 3-phosphate to form 1-acyl-sn-glycerol 3-phosphate (lysophosphatidic acid or LPA). The next three steps are localized to the endoplasmic reticulum membrane. The enzyme 1-acyl-sn-glycerol-3-phosphate acyltransferase converts LPA into phosphatidic acid (1,2-diacyl-sn-glycerol 3-phosphate) by esterifying an acyl-group to the sn-2 position of the glycerol backbone. Next, magnesium-dependent phosphatidate phosphatase catalyzes the conversion of phosphatidic acid into diacylglycerol. Last, the enzyme diacylglycerol O-acyltransferase synthesizes triacylglycerol from diacylglycerol and a fatty acyl-CoA.

## Proteins
Diacylglycerol O-acyltransferase 1 (Dgat1, Q9Z2A7); Glycerol-3-phosphate acyltransferase 1, mitochondrial (Gpam, Q61586); Phosphatidate phosphatase LPIN1 (Lpin1, Q91ZP3); 1-acyl-sn-glycerol-3-phosphate acyltransferase beta (Agpat2, Q8K3K7); Glycerol-3-phosphate dehydrogenase [NAD(+)], cytoplasmic (Gpd1, P13707)

## Metabolites
Arachidonyl-CoA; Coenzyme A; DG(20:0/20:0/0:0); Dihydroxyacetone phosphate; Eicosanoyl-CoA; Glycerol 3-phosphate; Hydrogen Ion; LPA(20:0/0:0); NAD; NADH; PA(20:0/20:0); Phosphate; TG(20:0/20:0/20:4(5Z,8Z,11Z,14Z))[iso3]; Water

## Steps
1. NADH + Dihydroxyacetone phosphate + Hydrogen Ion => NAD + Glycerol 3-phosphate; catalyst: Glycerol-3-phosphate dehydrogenase [NAD(+)], cytoplasmic (Gpd1)
2. Eicosanoyl-CoA + Glycerol 3-phosphate => Coenzyme A + LPA(20:0/0:0); catalyst: Glycerol-3-phosphate acyltransferase 1, mitochondrial (Gpam)
3. Transport: LPA(20:0/0:0) [Mitochondrial Outer Membrane] => LPA(20:0/0:0) [Endoplasmic Reticulum Membrane]
4. Eicosanoyl-CoA + LPA(20:0/0:0) => Coenzyme A + PA(20:0/20:0); catalyst: 1-acyl-sn-glycerol-3-phosphate acyltransferase beta (Agpat2)
5. Water + PA(20:0/20:0) => DG(20:0/20:0/0:0) + Phosphate; catalyst: Phosphatidate phosphatase LPIN1 (Lpin1)
6. Arachidonyl-CoA + DG(20:0/20:0/0:0) => Coenzyme A + TG(20:0/20:0/20:4(5Z,8Z,11Z,14Z))[iso3]; catalyst: Diacylglycerol O-acyltransferase 1 (Dgat1)

## Linked pathways
Glycolysis via Dihydroxyacetone phosphate

Pathway: De Novo Triacylglycerol Biosynthesis TG(20:0/20:0/20:4(5Z,8Z,11Z,14Z)) (SMP0067439, PW068449)